A KEGG organism pathway
Organism: Roseateles sp. MS654 (Prokaryotes > Bacteria > Betaproteobacteria > Roseateles)
Derived from the reference map by orthology, which does not show that the pathway is active here.
Only part of this genome's gene assignments is listed here.

Reaction sequence 1 (genes listed for only part of it)
1) D-Galactose => alpha-D-Galactose. Reaction R10619.
2) alpha-D-Galactose => alpha-D-Galactose 1-phosphate. ATP + alpha-D-Galactose <=> ADP + alpha-D-Galactose 1-phosphate (R01092, EC 2.7.1.6). Catalysed by galactokinase: galK (ACO228_16530).
3) alpha-D-Galactose 1-phosphate + UDP-glucose <=> UDP-alpha-D-galactose + D-Glucose 1-phosphate. Reaction R00955.
4) UDP-alpha-D-galactose <=> UDP-glucose. UDP-glucose <=> UDP-alpha-D-galactose (R00291, EC 5.1.3.2). Catalysed by UDP-glucose 4-epimerase: galE (ACO228_14250).

Further reactions
- D-Glucose 1-phosphate <=> UDP-glucose. UTP + D-Glucose 1-phosphate <=> Diphosphate + UDP-glucose (R00289, EC 2.7.7.9). Catalysed by UTP--glucose-1-phosphate uridylyltransferase: galU (ACO228_04835).

The pathway described above: Galactose metabolism - Roseateles sp. MS654
KEGG pathway roj00052
Class: Metabolism > Carbohydrate metabolism

Modules complete in this genome
- UDP-Gal biosynthesis, Gal => UDP-Gal (M00554)
- UDP-Galf biosynthesis, UDP-Glc => UDP-Galf (M01004)
